AGORA2 Cronobacter sakazakii 701: Pyrimidine catabolism
Organism: Cronobacter sakazakii 701
9 reactions and 11 genes.

- 2-Deoxy-5-hydroxymethylcytidine-5-diphosphate + ATP <-> 2-Deoxy-5-hydroxymethylcytidine-5-triphosphate + ADP in the cytosol. ATP:2-deoxy-5-hydroxymethylcytidine-5-diphosphate phosphotransferase, encoded by ndk [WP_004386973.1].
- cytosine + H2O + H+ -> Ammonium + uracil in the cytosol. Cytosine Deaminase (EC 3.5.4.1), encoded by BN129_RS01485 or WP_004386500.1. Rhea 20608; KEGG R00974; MetaNetX MNXR96927.
- Cytidine + H2O + H+ -> Ammonium + Uridine in the cytosol. Cytidine Deaminase (EC 3.5.4.5), encoded by BN129_RS05025. Rhea 16072; KEGG R01878; MetaNetX MNXR97039.
- Deoxycytidine + H2O + H+ -> Deoxyuridine + Ammonium in the cytosol. Deoxycytidine Deaminase (EC 3.5.4.5), encoded by BN129_RS05025. Rhea 13436; KEGG R02485; MetaNetX MNXR97207.
- 5,6-dihydrouracil + H2O -> N-carbamoyl-beta-alaninate + H+ in the cytosol. Dihydropyrimidinase (5, 6-Dihydrouracil) (EC 3.5.2.2), encoded by BN129_RS06270. Rhea 16124; KEGG R02269; MetaNetX MNXR97432.
- 5,6-dihydrothymine + H2O -> 3-Ureidoisobutyrate + H+ in the cytosol. Dihydropyrimidinase (Dihydrothymine) (EC 3.5.2.2), encoded by BN129_RS06270. MetaNetX MNXR97433.
- dUTP + H2O -> dUMP + H+ + Diphosphate in the cytosol. DUTP Diphosphatase (EC 3.6.1.-, 3.6.1.23, 3.6.1.9), encoded by (dut [WP_014727790.1] or BN129_RS20270) or (WP_004385596.1 or WP_007848756.1 or BN129_RS17120). Rhea 10251; KEGG R02100; MetaNetX MNXR97822.
- dUMP + H2O -> Deoxyuridine + phosphate in the cytosol. 5-Nucleotidase (dUMP) (EC 3.1.3.5, 3.1.3.89), encoded by BN129_RS16400. Rhea 29358; KEGG R02102; MetaNetX MNXR102028.
- 5-Methylcytosine + H2O + H+ -> Ammonium + Thymine in the cytosol. 5-Methylcytosine aminohydrolase (EC 3.5.4.1), encoded by BN129_RS01485 or WP_004386500.1. MetaNetX MNXR83288.